Alanine and aspartate metabolism in Streptococcus pneumoniae GA47628
Subsystem of AGORA2 Streptococcus pneumoniae GA47628, a genome-scale metabolic model of Streptococcus pneumoniae GA47628, version 2.01. It holds 8 reactions and 9 genes.

1. L-alanine dehydrogenase, EC 1.4.1.1
   L-alanine + H2O + NAD+ -> H+ + NADH + Ammonium + Pyruvate  (cytosol)
   Genes: 760843.3.920.peg or 760843.3.921.peg or 760843.3.922.peg

2. Alanine Racemase, EC 5.1.1.1
   L-alanine <-> D-alanine  (cytosol)
   Genes: 760843.3.1590.peg

3. D-alanine--D-alanine ligase (EC 6.3.2.4)
   2 D-alanine + ATP -> ADP + D-Alanyl-D-alanine + H+ + phosphate  (cytosol)

4. Argininosuccinate Lyase, EC 4.3.2.1
   N(omega)-(L-Arginino)succinate <-> L-arginine + Fumarate  (cytosol)
   Genes: 760843.3.62_25.peg

5. Argininosuccinate Synthase, EC 6.3.4.5
   L-aspartate + ATP + L-citrulline -> AMP + N(omega)-(L-Arginino)succinate + H+ + Diphosphate  (cytosol)
   Genes: 760843.3.117_23.peg

6. asparagine synthetase, EC 6.3.1.1
   L-aspartate + ATP + Ammonium -> AMP + L-asparagine + H+ + Diphosphate  (cytosol)
   Genes: 760843.3.1870.peg

7. L-Asparagine Amidohydrolase / Cyanoamino Acid Metabolism / Nitrogen Metabolism Ec:3.5.1.1 Ec:3.5.1.38
   L-asparagine + H2O -> L-aspartate + Ammonium  (cytosol)
   Genes: 760843.3.1897_15.peg

8. Aspartate Transaminase, EC 2.6.1.1
   2-Oxoglutarate + L-aspartate <-> L-glutamate + Oxaloacetate  (cytosol)
   Genes: 760843.3.1435.peg